Aminobenzoate degradation - Burkholderia thailandensis H0587
KEGG pathway btz00627
Organism: Burkholderia thailandensis H0587 (Prokaryotes > Bacteria > Betaproteobacteria > Burkholderia)
Projected from a reference pathway through KEGG orthologs, so not all of it need apply to this organism.
Class: Metabolism > Xenobiotics biodegradation and metabolism

Anthranilate degradation, anthranilate => catechol (module M00637, complete in this genome):
(1) Anthranilate => Catechol. Anthranilate + Oxygen + NADH + H+ <=> Catechol + Ammonia + CO2 + NAD+ (R00823, EC 1.14.12.1). Catalysed by anthranilate 1,2-dioxygenase large subunit: BTL_5597; anthranilate 1,2-dioxygenase small subunit: BTL_5598; anthranilate 1,2-dioxygenase ferredoxin component: ndoA (BTL_5599); anthranilate 1,2-dioxygenase ferredoxin reductase component: BTL_5600. Alternatively: Anthranilate + Oxygen + NADPH + H+ <=> Catechol + Ammonia + CO2 + NADP+ (R00825, EC 1.14.12.1). Catalysed by anthranilate 1,2-dioxygenase large subunit: BTL_5597; anthranilate 1,2-dioxygenase small subunit: BTL_5598; anthranilate 1,2-dioxygenase ferredoxin component: ndoA; anthranilate 1,2-dioxygenase ferredoxin reductase component: BTL_5600.

Further reactions:
- Anthranilate => Anthraniloyl-CoA. ATP + Anthranilate + CoA <=> AMP + Diphosphate + Anthraniloyl-CoA (R00982, EC 6.2.1.32). Catalysed by 2-aminobenzoate-CoA ligase: BTL_4703.
- Benzoyl phosphate => Benzoate. Benzoyl phosphate + H2O <=> Benzoate + Orthophosphate (R01421, EC 3.6.1.7). Catalysed by acylphosphatase: acyP (BTL_4994).
- 4-Hydroxybenzaldehyde => 4-Hydroxybenzoate. 4-Hydroxybenzaldehyde + NAD+ + H2O <=> 4-Hydroxybenzoate + NADH + H+ (R01293, EC 1.2.1.28). Catalysed by benzaldehyde dehydrogenase (NAD): BTL_2995.
- 4-Hydroxyphenylglyoxylate => 4-Hydroxybenzaldehyde. 4-Hydroxyphenylglyoxylate <=> 4-Hydroxybenzaldehyde + CO2 (R02672, EC 4.1.1.7). Catalysed by benzoylformate decarboxylase: mdlC (BTL_2996).
- alpha-Oxo-benzeneacetic acid => Benzaldehyde. alpha-Oxo-benzeneacetic acid <=> Benzaldehyde + CO2 (R01764, EC 4.1.1.7). Catalysed by benzoylformate decarboxylase: mdlC.
- Benzaldehyde => Benzoate. Benzaldehyde + NAD+ + H2O <=> Benzoate + NADH + H+ (R01419, EC 1.2.1.28). Catalysed by benzaldehyde dehydrogenase (NAD): BTL_2995.
- Phenol => 4-Hydroxybenzoate. 4-Hydroxybenzoate <=> Phenol + CO2 (R01238, EC 4.1.1.61). Catalysed by flavin prenyltransferase: BTL_733.
- Crotonoyl-CoA => (S)-3-Hydroxybutanoyl-CoA. (S)-3-Hydroxybutanoyl-CoA <=> Crotonoyl-CoA + H2O (R03026, EC 4.2.1.17). Catalysed by enoyl-CoA hydratase: BTL_769.
- Thiobenzamide => Thiobenzamide S-oxide. Thiobenzamide + Oxygen + NADPH + H+ <=> Thiobenzamide S-oxide + NADP+ + H2O (R07836, EC 1.14.13.-). Catalysed by monooxygenase: ethA (BTL_5516).
- Thiobenzamide S-oxide => Thiobenzamide S,S-dioxide. Thiobenzamide S-oxide + NADPH + H+ + Oxygen <=> Thiobenzamide S,S-dioxide + NADP+ + H2O (R07837, EC 1.14.13.-). Catalysed by monooxygenase: ethA.
- Benzamide => Benzoate. Benzamide + H2O <=> Benzoate + Ammonia (R05590, EC 3.5.1.4). Catalysed by amidase: BTL_2606, BTL_4244, BTL_4253, BTL_504, BTL_5078, BTL_5438.

Modules complete in this genome:
- Anthranilate degradation, anthranilate => catechol (M00637)
